Pyruvate metabolism in an organism or community that the file does not name
Subsystem of SRR9222181.asm1 (Gibbons-Lab/2021_microbiome_course_data), a genome-scale metabolic model of an organism or community that the file does not name. It holds 8 reactions and 9 genes.
The model file names no subsystems; reactions are grouped by the subsystem or pathway that their identifiers have in BiGG, VMH, KEGG or MetaCyc, so a group may be only a fragment of its pathway.

1. Acetyl-CoA synthetase, EC 6.2.1.1
   Acetate + ATP + CoA => Acetyl-CoA + AMP + Diphosphate  (cytosol)
   Genes: k141_140_50

2. Acetaldehyde dehydrogenase (acetylating), EC 1.2.1.10
   Acetaldehyde + CoA + NAD+ <=> Acetyl-CoA + H+ + NADH  (cytosol)
   Genes: k141_610_3 or k141_653_31

3. Alcohol dehydrogenase (ethanol), EC 1.1.1.1, 1.1.1.71
   Ethanol + NAD+ <=> Acetaldehyde + H+ + NADH  (cytosol)
   Genes: k141_610_3 or k141_653_31

4. Aldose reductase (acetol)
   Acetol cytosol + H+ + NADPH => (S)-Propane-1,2-diol + NADP+  (cytosol)
   Genes: k141_610_3 or k141_779_9

5. D-Lactaldehyde NAD+ oxidoreductase (glutathione-formylating)
   Reduced glutathione + D-Lactaldehyde + NAD+ <=> H+ + (R)-S-Lactoylglutathione + NADH  (cytosol)

6. Lactate racemase, EC 5.1.2.1
   L-Lactate <=> D-Lactate  (cytosol)
   Genes: k141_282_15 or k141_743_21

7. D-lactate dehydrogenase, EC 1.1.1.28
   D-Lactate + NAD+ <=> H+ + NADH + Pyruvate  (cytosol)
   Genes: k141_613_3 or k141_643_93

8. Sodium transport out via ABC system, EC 3.6.3.15, 3.6.3.7
   ATP [cytosol] + H2O [cytosol] + Sodium [cytosol] => ADP [cytosol] + H+ [cytosol] + Sodium [extracellular space] + Phosphate [cytosol]
   Genes: k141_257_21